Methane metabolism in Escherichia coli O6:H1 (strain CFT073 / ATCC 700928 / UPEC)
Subsystem of Path2Models BMID000000141727, a genome-scale metabolic model of Escherichia coli O6:H1 (strain CFT073 / ATCC 700928 / UPEC). It holds 33 reactions and 75 genes.
The model assigns no subsystems; reactions are grouped by the KEGG pathway of their KEGG reaction, so a group may be only a fragment of its pathway. Arrows are two-way because the pipeline did not curate directions.

- D-fructofuranose 1,6-bisphosphate(4-) ⇌ D-glyceraldehyde 3-phosphate + glycerone phosphate in the intracellular. D-fructose-1,6-bisphosphate D-glyceraldehyde-3-phosphate-lyase (glycerone-phosphate-forming) (EC 4.1.2.13), encoded by c2623 or c3503 or c4483 or c4484 or MetaCyc_C4284_MONOMER or MetaCyc_C4484_MONOMER or MetaCyc_C4483_MONOMER or MetaCyc_C3503_MONOMER or MetaCyc_C2623_MONOMER. KEGG R01068, R01070.
- glycerone + D-glyceraldehyde 3-phosphate ⇌ D-xylulose 5-phosphate(2-) + formaldehyde in the intracellular. D-Xylulose-5-phosphate:formaldehyde glycolaldehydetransferase (EC 2.2.1.3), no gene assigned. KEGG R01440.
- H(+) + NADH(2-) + formaldehyde ⇌ methanol + NAD(+) in the intracellular. methanol:NAD+ oxidoreductase (EC 1.1.1.244), encoded by c2131 or c4900. KEGG R00605.
- hydrogen peroxide + formaldehyde ⇌ methanol + dioxygen in the intracellular. Methanol:oxygen oxidereductase (EC 1.1.3.13), encoded by c2131 or c4900. KEGG R00608.
- 2 H(+) + 2 ferrocytochrome c + formaldehyde ⇌ methanol + 2 ferricytochrome c in the intracellular. methanol:ferricytochrome-c oxidoreductase (EC 1.1.2.7), encoded by c2131 or c4900. KEGG R01146.
- H(+) + NADH(2-) + oxaloacetate ⇌ NAD(+) + (S)-malate in the intracellular. (S)-malate:NAD+ oxidoreductase (EC 1.1.1.299, 1.1.1.37, 1.1.1.38), encoded by c3991 or MetaCyc_C3991_MONOMER. KEGG R00342.
- CoA + ATP + (S)-malate ⇌ (S)-malyl-CoA + ADP + phosphate in the intracellular. (S)-Malate:CoA ligase (ADP-forming) (EC 6.2.1.9), no gene assigned. KEGG R01256.
- acetyl-CoA(4-) + glyoxylate ⇌ (S)-malyl-CoA in the intracellular. (3S)-3-carboxy-3-hydroxypropanoyl-CoA glyoxylate-lyase (acetyl-CoA-forming) (EC 4.1.3.24), no gene assigned. KEGG R00473.
- H(+) + NADH(2-) + 3-phospho-hydroxypyruvate ⇌ 3-phospho-D-glycerate + NAD(+) in the intracellular. 3-Phospho-D-glycerate:NAD+ 2-oxidoreductase (EC 1.1.1.95), encoded by c3405 or c3494 or MetaCyc_C3494_MONOMER. KEGG R01513.
- 3-phospho-D-glycerate ⇌ 2-phospho-D-glycerate in the intracellular. 2-Phospho-D-glycerate 2,3-phosphomutase (EC 5.4.2.1, 5.4.2.4), encoded by c0831 or c4438 or c5482 or MetaCyc_C0831_MONOMER or MetaCyc_C5482_MONOMER or MetaCyc_C4438_MONOMER. KEGG R01518.
- H2O + phosphoenolpyruvate ⇌ 2-phospho-D-glycerate in the intracellular. 2-phospho-D-glycerate hydro-lyase (phosphoenolpyruvate-forming) (EC 4.2.1.11), encoded by c3344 or MetaCyc_C3344_MONOMER. KEGG R00658.
- H(+) + 2-phospho-D-glycerate + ADP ⇌ D-glycerate + ATP in the intracellular. ATP:(R)-glycerate 2-phosphotransferase (EC 2.7.1.165, 2.7.1.31), no gene assigned. KEGG R08572.
- H(+) + NADH(2-) + 3-hydroxypyruvate ⇌ D-glycerate + NAD(+) in the intracellular. D-Glycerate:NAD+ 2-oxidoreductase (EC 1.1.1.26, 1.1.1.29, 1.1.1.79, 1.1.1.81), encoded by c1295. KEGG R01388.
- formate + NAD(+) ⇌ NADH(2-) + CO(2) in the intracellular. Formate:NAD+ oxidoreductase (EC 1.2.1.2), encoded by c1906 or c1907 or c4842 or c4843 or c5623 or c5624 or c5625. KEGG R00519.
- H(+) + oxaloacetate + phosphate ⇌ CO(2) + H2O + phosphoenolpyruvate in the intracellular. phosphate:oxaloacetate carboxy-lyase (adding phosphate;phosphoenolpyruvate-forming) (EC 4.1.1.31), encoded by c4915 or c4176. KEGG R00345.
- H(+) + CO(2) + reduced ferredoxin + acetyl-CoA(4-) ⇌ CoA + oxidized ferredoxin + pyruvate in the intracellular. pyruvate:ferredoxin 2-oxidoreductase (CoA-acetylating) (EC 1.2.7.-, 1.2.7.1), encoded by c0142 or c0145 or c0908 or c3872 or c4537 or c4910 or c5035 or c1823. KEGG R01196.
- H2O + pyruvate + ATP ⇌ 2 H(+) + AMP + phosphoenolpyruvate + phosphate in the intracellular. ATP:pyruvate,water phosphotransferase (EC 2.7.9.2), encoded by c2098 or c2071 or c2268 or MetaCyc_C2098_MONOMER. KEGG R00199.
- formate + NADP(+) ⇌ CO(2) + NADPH in the intracellular. formate:NADP+ oxidoreductase (EC 1.2.1.2, 1.2.1.43), encoded by c1906 or c1907 or c4842 or c4843 or c5623 or c5624 or c5625. KEGG R00134.
- H(+) + NADH(2-) + S-formylglutathionate(1-) ⇌ S-(hydroxymethyl)glutathione(1-) + NAD(+) in the intracellular. S-(hydroxymethyl)glutathione dehydrogenase (EC 1.-.-.-, 1.1.1.284), encoded by c0465. KEGG R06983.
- D-ribulose 5-phosphate(2-) + formaldehyde ⇌ D-arabino-hex-3-ulose 6-phosphate(2-) in the intracellular. D-arabino-hex-3-ulose-6-phosphate formaldehyde-lyase (D-ribulose-5-phosphate-forming) (EC 4.1.2.-, 4.1.2.43), encoded by MetaCyc_C4404_MONOMER or MetaCyc_C5285_MONOMER. KEGG R05338.
- beta-D-fructofuranose 6-phosphate(2-) ⇌ D-arabino-hex-3-ulose 6-phosphate(2-) in the intracellular. D-arabino-hex-3-ulose-6-phosphate isomerase (EC 5.3.1.27), encoded by c4757. KEGG R05339, R09780.
- H(+) + ADP + glycerone phosphate ⇌ ATP + glycerone in the intracellular. ATP:glycerone phosphotransferase (EC 2.7.1.29), encoded by c1657 or c1658 or MetaCyc_C5339_MONOMER. KEGG R01011.
- H(+) + D-fructofuranose 1,6-bisphosphate(4-) + ADP ⇌ ATP + beta-D-fructofuranose 6-phosphate(2-) in the intracellular. ATP:D-fructose-6-phosphate 1-phosphotransferase (EC 2.7.1.11), encoded by c2121 or c4867 or c4877 or c5329 or MetaCyc_C2121_MONOMER or MetaCyc_C4867_MONOMER. KEGG R00756, R04779.
- H2O + D-fructofuranose 1,6-bisphosphate(4-) ⇌ beta-D-fructofuranose 6-phosphate(2-) + phosphate in the intracellular. D-Fructose-1,6-bisphosphate 1-phosphohydrolase (EC 3.1.3.11), encoded by c4877 or c5329 or c2121 or c4867 or MetaCyc_C5329_MONOMER. KEGG R00762, R04780.
- 2-oxoglutarate + O-phospho-L-serine ⇌ 3-phospho-hydroxypyruvate + L-glutamate in the intracellular. 3-Phosphoserine:2-oxoglutarate aminotransferase (EC 2.6.1.52), encoded by c1045 or MetaCyc_C1045_MONOMER. KEGG R04173.
- H2O + O-phospho-L-serine ⇌ L-serine + phosphate in the intracellular. O-phospho-L-serine phosphohydrolase (EC 3.1.3.2, 3.1.3.26, 3.1.3.3, 3.1.3.8), encoded by c5473. KEGG R00582.
- (6R)-5,10-methylenetetrahydrofolate + H2O + glycine ⇌ L-serine + (6S)-5,6,7,8-tetrahydrofolate in the intracellular. 5,10-Methylenetetrahydrofolate:glycine hydroxymethyltransferase (EC 2.1.2.1), encoded by c3073 or c3485 or MetaCyc_C3073_MONOMER. KEGG R00945.
- H2O + glycine + 5,10-methylenetetrahydromethanopterin(3-) ⇌ L-serine + 5,6,7,8-tetrahydromethanopterin(3-) in the intracellular. 5,10-methylenetetrahydromethanopterin:glycine hydroxymethyltransferase (EC 2.1.2.-, 2.1.2.1), encoded by c3073. KEGG R09099.
- L-serine + glyoxylate ⇌ glycine + 3-hydroxypyruvate in the intracellular. L-Serine:glyoxylate aminotransferase (EC 2.6.1.45), encoded by c3073. KEGG R00588.
- CoA + acetyl phosphate(2-) ⇌ acetyl-CoA(4-) + phosphate in the intracellular. acetyl-CoA:phosphate acetyltransferase (EC 2.3.1.8), encoded by c2840 or c2983 or MetaCyc_C2840_MONOMER. KEGG R00230.
- diphosphate(3-) + AMP + acetyl-CoA(4-) ⇌ CoA + acetate + ATP in the intracellular. Acetate:CoA ligase (AMP-forming) (EC 6.2.1.1), encoded by c5064 or MetaCyc_C5064_MONOMER. KEGG R00235.
- acetyl phosphate(2-) + ADP ⇌ acetate + ATP in the intracellular. ATP:acetate phosphotransferase (EC 2.7.2.1, 2.7.2.15), encoded by c2838 or MetaCyc_C2838_MONOMER. KEGG R00315.
- H2O + S-formylglutathionate(1-) ⇌ H(+) + formate + glutathione in the intracellular. S-Formylglutathione hydrolase (EC 3.1.2.12), encoded by c0464 or c2689. KEGG R00527.

Genes: c2623, c3503, c4483, c4484, MetaCyc_C4284_MONOMER, MetaCyc_C4484_MONOMER, MetaCyc_C4483_MONOMER, MetaCyc_C3503_MONOMER, MetaCyc_C2623_MONOMER, c3344, MetaCyc_C3344_MONOMER, c0831, c4438, c5482, MetaCyc_C0831_MONOMER, MetaCyc_C5482_MONOMER, MetaCyc_C4438_MONOMER, c2121, c4867, c4877, c5329, MetaCyc_C2121_MONOMER, MetaCyc_C4867_MONOMER, MetaCyc_C5329_MONOMER, c5064, MetaCyc_C5064_MONOMER, c3991, MetaCyc_C3991_MONOMER, c4757, c3405, c3494, MetaCyc_C3494_MONOMER, c1045, MetaCyc_C1045_MONOMER, c5473, c3073, c3485, MetaCyc_C3073_MONOMER, c1295, c2840, c2983, MetaCyc_C2840_MONOMER, c2838, MetaCyc_C2838_MONOMER, c1657, c1658, MetaCyc_C5339_MONOMER, c4915, c4176, c2098, c2071, c2268, MetaCyc_C2098_MONOMER, c1906, c1907, c4842, c4843, c5623, c5624, c5625, c0464, c2689, c0465, c2131, c4900, c0142, c0145, c0908, c3872, c4537, c4910, c5035, c1823, MetaCyc_C4404_MONOMER, MetaCyc_C5285_MONOMER